Teichoic acid biosynthesis - Citrobacter sp. LUTT5
KEGG pathway citr00552
Organism: Citrobacter sp. LUTT5 (Prokaryotes > Bacteria > Enterobacteria > Citrobacter)
The steps and any description are KEGG's general ones. This genome's genes are matched to them by orthology.
Only part of this genome's gene assignments is listed here.
Class: Metabolism > Glycan biosynthesis and metabolism

Teichoic acids (TAs) are a class of cell surface glycopolymers found in the cell wall of Gram-positive bacteria. They are anionic polymers consisting of glycerol phosphate (GroP) or ribitol phosphate (RboP) repeat units linked by phosphodiester bonds. There are two types of teichoic acids: wall teichoic acid (WTA), which is attached to peptidoglycan by a disaccharide linkage unit, and lipoteichoic acid (LTA), which is attached to the plasma membrane by the Glc-DAG anchor. The repat units of both WTA and LTA may further be modified by glycosyl residues and/or D-alanine esters, generating structural variations.

Reactions:
  di-trans,poly-cis-Undecaprenyl diphosphate => di-trans,poly-cis-Undecaprenyl phosphate. di-trans,poly-cis-Undecaprenyl diphosphate + H2O <=> di-trans,poly-cis-Undecaprenyl phosphate + Orthophosphate (R05627, EC 3.6.1.27). Catalysed by undecaprenyl-diphosphatase: ybjG (GUC46_15660).
  UDP-N-acetyl-D-glucosamine + di-trans,poly-cis-Undecaprenyl phosphate => N-Acetyl-alpha-D-glucosaminyl-diphospho-ditrans,octacis-undecaprenol. UDP-N-acetyl-D-glucosamine + di-trans,poly-cis-Undecaprenyl phosphate <=> N-Acetyl-alpha-D-glucosaminyl-diphospho-ditrans,octacis-undecaprenol + UMP (R12859, EC 2.7.8.33). Catalysed by UDP-GlcNAc:undecaprenyl-phosphate/decaprenyl-phosphate GlcNAc-1-phosphate transferase: wecA (GUC46_23555).
